Lactobacillus amylovorus DSM 20531 (Tjmoutinho/Lactobacillus): genome-scale metabolic model of Lactobacillus amylovorus DSM 20531
File 1423723.10.xml in the GitHub repository Tjmoutinho/Lactobacillus.

The model has 944 reactions, 1034 metabolites and 462 genes. Metabolites by compartment: cytosol 946, extracellular 88.
The model file names no subsystems; reactions are grouped by the subsystem or pathway that their identifiers have in BiGG, VMH, KEGG or MetaCyc, so a group may be only a fragment of its pathway.

Subsystems (reactions, genes):
- Reactions with no subsystem: 275, 193
- Transport: 92, 81
- Exchange and demand reactions: 89, 0
- Purine metabolism: 45, 37
- Pyrimidine metabolism: 35, 32
- Porphyrin and chlorophyll metabolism: 24, 1
- Fatty acid biosynthesis: 18, 4
- Glycolysis / Gluconeogenesis: 17, 24
- Glycine, serine and threonine metabolism: 16, 22
- Pentose phosphate pathway: 14, 14
- Amino sugar and nucleotide sugar metabolism: 12, 10
- Starch and sucrose metabolism: 11, 10
- Pantothenate and CoA biosynthesis: 11, 6
- Arginine and proline metabolism: 10, 8
- One carbon pool by folate: 10, 7
- Glycerophospholipid metabolism: 9, 10
- Terpenoid backbone biosynthesis: 9, 8
- Alanine, aspartate and glutamate metabolism: 8, 9
- Galactose metabolism: 8, 9
- Riboflavin metabolism: 8, 5
- Pyruvate metabolism: 8, 8
- Nicotinate and nicotinamide metabolism: 8, 9
- Peptidoglycan biosynthesis: 7, 4
- Lysine biosynthesis: 7, 4
- Cysteine and methionine metabolism: 7, 8
- Pentose and glucuronate interconversions: 7, 7
- Naphthalene degradation: 7, 4
- Ubiquinone and other terpenoid-quinone biosynthesis: 7, 2
- Propanoate metabolism: 6, 9
- Vitamin B6 metabolism: 6, 5
- Fatty acid elongation: 6, 1
- Fructose and mannose metabolism: 6, 6
- Anthocyanin biosynthesis: 6, 1
- Thiamine metabolism: 6, 5
- Streptomycin biosynthesis: 5, 6
- Sphingolipid metabolism: 4, 4
- Primary bile acid biosynthesis: 4, 1
- Atrazine degradation: 4, 3
- Retinol metabolism: 4, 4
- Histidine metabolism: 4, 5
- Glyoxylate and dicarboxylate metabolism: 4, 4
- Valine, leucine and isoleucine degradation: 4, 2
- Geraniol degradation: 3, 1
- Chloroalkane and chloroalkene degradation: 3, 4
- Drug metabolism - cytochrome P450: 3, 3
- Glutathione metabolism: 3, 3
- D-Glutamine and D-glutamate metabolism: 3, 3
- Limonene and pinene degradation: 2, 1
- Methane metabolism: 2, 4
- Ascorbate and aldarate metabolism: 2, 2
- Taurine and hypotaurine metabolism: 2, 4
- Fatty Acid Degradation: 2, 4
- Steroid biosynthesis: 2, 1
- Carbon fixation in photosynthetic organisms: 2, 2
- Ether lipid metabolism: 2, 1
- Polycyclic aromatic hydrocarbon degradation: 2, 1
- Tryptophan metabolism: 2, 1
- D-Alanine metabolism: 2, 2
- Carotenoid biosynthesis: 2, 2
- Glycerolipid metabolism: 2, 4
- Glycosphingolipid biosynthesis - ganglio series: 2, 2
- Benzoate degradation: 2, 2
- Drug metabolism - other enzymes: 2, 3
- Tyrosine metabolism: 2, 4
- Folate biosynthesis: 2, 1
- superpathway of chorismate metabolism: 2, 0
- S-adenosyl-L-methionine cycle I: 1, 1
- (aminomethyl)phosphonate degradation: 1, 1
- beta-Alanine metabolism: 1, 2
- Phosphonate and phosphinate metabolism: 1, 1
- pyruvate fermentation to opines: 1, 1
- Phenylalanine metabolism: 1, 1
- L-proline biosynthesis II (from arginine): 1, 2
- poly(ribitol phosphate) wall teichoic acid biosynthesis I (B. subtilis): 1, 1
- fructan biosynthesis: 1, 2
- glycerol degradation I: 1, 2
- citrate lyase activation: 1, 1
- Clavulanic acid biosynthesis: 1, 1
- Synthesis and degradation of ketone bodies: 1, 1
- succinoglycan biosynthesis: 1, 1
- Lysine degradation: 1, 0
- Flavone and flavonol biosynthesis: 1, 1
- Butanoate metabolism: 1, 1
- rubber biosynthesis: 1, 1
- Nitrogen metabolism: 1, 1
- sophoraflavanone G biosynthesis: 1, 1
- glycerol degradation V: 1, 3
- heterolactic fermentation: 1, 1
- ATP biosynthesis: 1, 5
- Citrate cycle (TCA cycle): 1, 1
- Lipopolysaccharide biosynthesis: 1, 1
- superpathway of methylglyoxal degradation: 1, 1
- aerobic respiration I (cytochrome c): 1, 2
- dibenzothiophene desulfurization: 1, 1
- lactose degradation II: 1, 1
- Cyanoamino acid metabolism: 1, 1
- Phenylalanine, tyrosine and tryptophan biosynthesis: 1, 1
- Metabolism of xenobiotics by cytochrome P450: 1, 3
- L-methionine salvage from L-homocysteine: 1, 1
- vicianin bioactivation: 1, 1
- L-lysine biosynthesis V: 1, 1
- C5-Branched dibasic acid metabolism: 1, 1
- sedoheptulose bisphosphate bypass: 1, 3
- pentose phosphate pathway (oxidative branch) I: 1, 1
- 2'-deoxymugineic acid phytosiderophore biosynthesis: 1, 1
- superpathway of pentose and pentitol degradation: 1, 2
- L-leucine degradation I: 1, 0
- enterobacterial common antigen biosynthesis: 1, 0
- L-isoleucine degradation I: 1, 0

Biomass reaction GramPositiveBiomass auto biomass: 41.2914 ATP + 0.00793966 NAD + 0.00793966 NADP + 0.00793966 CoA + 0.00793966 FAD + 0.00793966 Pyridoxal phosphate + 0.00793966 S-Adenosyl-L-methionine + 0.261005 L-Glutamate + 0.00793966 Heme + 0.00793966 Mn2+ + 0.409331 Glycine + 0.00793966 Zn2+ + 0.267561 L-Alanine + 0.0424026 GTP + 0.323695 L-Lysine + 0.148326 L-Aspartate + 0.00793966 GSH + 0.00793966 Sulfate + 0.193398 L-Arginine + 0.0261242 CTP + 0.261005 L-Glutamine + 0.216753 L-Serine + 0.00793966 TPP + 0.00793966 Cu2+ + 0.113498 L-Methionine + 0.0282247 UTP + 0.00793966 Ca2+ + 0.0544956 L-Tryptophan + 0.176189 L-Phenylalanine + 41.257 H+ + 0.11104 L-Tyrosine + 0.056954 L-Cysteine + 0.00793966 Tetrahydrofolate + 0.00793966 Cl- + 0.34746 L-Leucine + 0.0167308 dATP + 0.00793966 Putrescine + 0.0819482 L-Histidine + 0.161028 L-Proline + 0.148326 L-Asparagine + 0.00793966 Co2+ + 0.307716 L-Valine + 0.186842 L-Threonine + 0.00793966 Calomide + 0.00793966 10-Formyltetrahydrofolate + 0.00793966 K+ + 0.00793966 Riboflavin + 0.010146 dGTP + 0.00793966 Mg + 0.00793966 Spermidine + 0.270429 L-Isoleucine + 0.00793966 5-Methyltetrahydrofolate + 0.010146 dCTP + 0.0167308 TTP + 0.00793966 Siroheme + 0.00180606 Bactoprenyl diphosphate + 0.00793966 Fe2+ + 0.00793966 fe3 + 0.00180606 tcam + 0.00793966 ACP + 0.00793966 2-Demethylmenaquinone 8 + 0.00793966 Menaquinone 8 + 0.00858713 phosphatidylethanolamine dioctadecanoyl + 0.00858713 Phosphatidylglycerol dioctadecanoyl + 0.00793966 Ubiquinone-8 + 0.00180606 Peptidoglycan polymer (n subunits) + 0.00180606 glycerol teichoic acid (n=45), linked, unsubstituted + 0.00180606 glycerol teichoic acid (n=45), linked, D-ala substituted + 0.00180606 glycerol teichoic acid (n=45), linked, glucose substituted + 0.00858713 Diisoheptadecanoylphosphatidylethanolamine + 0.00858713 Dianteisoheptadecanoylphosphatidylethanolamine + 0.00858713 Diisoheptadecanoylphosphatidylglycerol + 0.00858713 Dianteisoheptadecanoylphosphatidylglycerol + 0.00180606 Stearoyllipoteichoic acid (n=24), linked, unsubstituted + 0.00180606 Isoheptadecanoyllipoteichoic acid (n=24), linked, unsubstituted + 0.00180606 Anteisoheptadecanoyllipoteichoic acid (n=24), linked, unsubstituted + 0.00180606 Stearoyllipoteichoic acid (n=24), linked, glucose substituted + 0.00180606 Isoheptadecanoyllipoteichoic acid (n=24), linked, glucose substituted + 0.00180606 Anteisoheptadecanoyllipoteichoic acid (n=24), linked, glucose substituted + 0.00180606 Stearoyllipoteichoic acid (n=24), linked, N-acetyl-D-glucosamine + 0.00180606 Isoheptadecanoyllipoteichoic acid (n=24), linked, N-acetyl-D-glucosamine + 0.00180606 Anteisoheptadecanoyllipoteichoic acid (n=24), linked, N-acetyl-D-glucosamine + 0.00180606 Stearoyllipoteichoic acid (n=24), linked, D-alanine substituted + 0.00180606 Isoheptadecanoyllipoteichoic acid (n=24), linked, D-alanine substituted + 0.00180606 Anteisoheptadecanoyllipoteichoic acid (n=24), linked, D-alanine substituted + 0.00858713 Stearoylcardiolipin (B. subtilis) + 0.00858713 Isoheptadecanoylcardiolipin (B. subtilis) + 0.00858713 Anteisoheptadecanoylcardiolipin (B. subtilis) + Protein biosynthesis + DNA replication + RNA transcription => 45.354 H2O + 41.257 ADP + 41.2491 Phosphate + 0.1849 PPi + 0.00793966 Dimethylbenzimidazole + 0.00793966 Cobinamide + Biomass + 0.00793966 apo-ACP + 0.00722423 Peptidoglycan polymer (n-1 subunits)